Organism: Homo sapiens
Category: Metabolic

Description:
A triglyceride (TG, triacylglycerol, TAG, or triacylglyceride) is an ester derived from glycerol and three fatty acids. Triglycerides are the main constituents of body fat in humans and other animals, as well as vegetable fat. They are also present in the blood to enable the bidirectional transference of adipose fat and blood glucose from the liver, and are a major component of human skin oils. (Wikipedia) De novo biosynthesis of triglycerides is also known as the phosphatidic acid pathway, and it is mainly associated with the liver and adipose tissue. All membrane-localized enzymes are coloured dark green in the image. First, dihydroxyacetone phosphate (or glycerone phosphate) from glycolysis is used by the cytosolic enzyme glycerol-3-phosphate dehydrogenase [NAD(+)] to synthesize sn-glycerol 3-phosphate. Second, the mitochondrial outer membrane enzyme glycerol-3-phosphate acyltransferase esterifies an acyl-group to the sn-1 position of sn-glycerol 3-phosphate to form 1-acyl-sn-glycerol 3-phosphate (lysophosphatidic acid or LPA). The next three steps are localized to the endoplasmic reticulum membrane. The enzyme 1-acyl-sn-glycerol-3-phosphate acyltransferase converts LPA into phosphatidic acid (1,2-diacyl-sn-glycerol 3-phosphate) by esterifying an acyl-group to the sn-2 position of the glycerol backbone. Next, magnesium-dependent phosphatidate phosphatase catalyzes the conversion of phosphatidic acid into diacylglycerol. Last, the enzyme diacylglycerol O-acyltransferase synthesizes triacylglycerol from diacylglycerol and a fatty acyl-CoA.

Steps:
1. NADH + Dihydroxyacetone phosphate + Hydrogen Ion => NAD + Glycerol 3-phosphate; catalyst: Glycerol-3-phosphate dehydrogenase [NAD(+)], cytoplasmic (GPD1)
2. Isotetracosanoyl-CoA + Glycerol 3-phosphate => Coenzyme A + LPA(i-24:0/0:0); catalyst: Glycerol-3-phosphate acyltransferase 1, mitochondrial (GPAM)
3. Isoheneicosanoyl-CoA + LPA(i-24:0/0:0) => Coenzyme A + PA(i-24:0/i-21:0); catalyst: 1-acyl-sn-glycerol-3-phosphate acyltransferase alpha (AGPAT1)
4. PA(i-24:0/i-21:0) + Water => DG(i-24:0/i-21:0/0:0) + Phosphate; catalyst: Phosphatidate phosphatase LPIN1 (LPIN1)
5. Isoheptadecanoyl-CoA + DG(i-24:0/i-21:0/0:0) => Coenzyme A + TG(i-24:0/i-21:0/i-17:0); catalyst: Diacylglycerol O-acyltransferase 1 (DGAT1)

Linked pathways:
Glycolysis via Dihydroxyacetone phosphate

Proteins:
Glycerol-3-phosphate acyltransferase 1, mitochondrial (GPAM, Q9HCL2); Glycerol-3-phosphate dehydrogenase [NAD(+)], cytoplasmic (GPD1, P21695); 1-acyl-sn-glycerol-3-phosphate acyltransferase alpha (AGPAT1, Q99943); Diacylglycerol O-acyltransferase 1 (DGAT1, O75907); Phosphatidate phosphatase LPIN1 (LPIN1, Q14693)

Metabolites:
Coenzyme A; DG(i-24:0/i-21:0/0:0); Dihydroxyacetone phosphate; Glycerol 3-phosphate; Hydrogen Ion; Isoheneicosanoyl-CoA; Isoheptadecanoyl-CoA; Isotetracosanoyl-CoA; LPA(i-24:0/0:0); NAD; NADH; PA(i-24:0/i-21:0); Phosphate; TG(i-24:0/i-21:0/i-17:0); Water

References:
PMID 18238778, PMID 21873652, PMID 16214399, PMID 8944226, PMID 24549054, PMID 7772607, PMID 14702039, PMID 17974005

Pathway: De Novo Triacylglycerol Biosynthesis TG(i-24:0/i-21:0/i-17:0) (SMP0043257, PW044161)